Phosphotransferase system (PTS) - Escherichia coli O7:K1 IAI39 (ExPEC)
KEGG pathway ect02060
Organism: Escherichia coli O7:K1 IAI39 (ExPEC) (Prokaryotes > Bacteria > Enterobacteria > Escherichia)
The steps and any description are KEGG's general ones. This genome's genes are matched to them by orthology.
Class: Environmental Information Processing > Membrane transport

The phosphoenolpyruvate (PEP)-dependent phosphotransferase system (PTS) is a major mechanism used by bacteria for uptake of carbohydrates, particularly hexoses, hexitols, and disaccharides, where the source of energy is from PEP. The PTS consists of two general components, enzyme I (EI) and histidine phosphocarrier protein (HPr), and of membrane-bound sugar specific permeases (enzymes II). Each enzyme II (EII) complex consists of one or two hydrophobic integral membrane domains (domains C and D) and two hydrophilic domains (domains A and B). EII complexes may exist as distinct proteins or as a single multidomain protein. The PTS catalyzes the uptake of carbohydrates and their conversion into their respective phosphoesters during transport. There are four successive phosphoryl transfers in the PTS. Initial autophosphorylation of EI, using PEP as a substrate, is followed by transfer of the phosphoryl group from EI to HPr. EIIA catalyzes the self-phosphoryl transfer from HPr after which the phosphoryl group is transferred to histidine or cysteine residues of EIIB. The sugar is transported through the membrane-bound EIIC and is phosphorylated by the appropriate sugar-specific EIIB.

## Interactions and regulation (reference wiring, genes placed by orthology)
* Key: -> activation, -| inhibition, => induced expression, =| repressed expression, --- binding, -+- dissociation, ..> indirect effect, -/- lost interaction, ... state change.
* ptsI -> ptsH/ECIAI39_3968 [ptsH] (phosphorylation)
* ptsH/ECIAI39_3968 [ptsH] -> the complex of crr + ptsG; nagE; the complex of malX + crr; ECIAI39_2965 [scrA]; the complex of ascF + crr; the complex of treB + crr; the complex of murP + crr; the complex of chbC/ECIAI39_1832 [celB] + chbB/ECIAI39_1833 [celA] + chbA/ECIAI39_1831 [celC]; cmtB/cmtA/mtlA; the complex of manZ + manY + manX; the complex of ECIAI39_4413 [sorM] + ECIAI39_4414 [sorA] + ECIAI39_4415 [sorB] + ECIAI39_4416 [sorF]; the complex of agaV + ECIAI39_3634 [agaE] + ECIAI39_3633 [agaW] + ECIAI39_3635 [agaF]; the complex of agaB + ECIAI39_3635 [agaF] + agaD + agaC; the complex of srlE + srlB + srlA; the complex of gatB/ECIAI39_3965 [gatB] + gatC/ECIAI39_3966 [gatC] + gatA/ECIAI39_3964 [gatA]; the complex of ulaA + ulaC + ulaB (phosphorylation)
* The complex of crr + ptsG is linked to D-Glucose 6-phosphate (relation type not given)
* The complex of manZ + manY + manX is linked to D-Mannose 6-phosphate (relation type not given)
* nagE is linked to N-Acetyl-D-glucosamine 6-phosphate (relation type not given)
* The complex of malX + crr is linked to Maltose 6'-phosphate/D-Glucose 6-phosphate (relation type not given)
* The complex of ECIAI39_4413 [sorM] + ECIAI39_4414 [sorA] + ECIAI39_4415 [sorB] + ECIAI39_4416 [sorF] is linked to Sorbose 1-phosphate (relation type not given)
* ECIAI39_2965 [scrA] is linked to Sucrose 6-phosphate (relation type not given)
* The complex of ascF + crr is linked to Arbutin 6-phosphate/Salicin 6-phosphate/6-Phospho-beta-D-glucosyl-(1,4)-D-glucose (relation type not given)
* The complex of agaB + ECIAI39_3635 [agaF] + agaD + agaC is linked to D-Galactosamine 6-phosphate (relation type not given)
* The complex of agaV + ECIAI39_3634 [agaE] + ECIAI39_3633 [agaW] + ECIAI39_3635 [agaF] is linked to N-Acetyl-D-galactosamine 6-phosphate (relation type not given)
* The complex of murP + crr is linked to N-Acetylmuramic acid 6-phosphate (relation type not given)
* The complex of treB + crr is linked to alpha,alpha'-Trehalose 6-phosphate (relation type not given)
* The complex of gatB/ECIAI39_3965 [gatB] + gatC/ECIAI39_3966 [gatC] + gatA/ECIAI39_3964 [gatA] is linked to Galactitol 1-phosphate (relation type not given)
* The complex of srlE + srlB + srlA is linked to Sorbitol 6-phosphate (relation type not given)
* cmtB/cmtA/mtlA is linked to D-Mannitol 1-phosphate (relation type not given)
* The complex of ulaA + ulaC + ulaB is linked to L-Ascorbate 6-phosphate (relation type not given)
* The complex of chbC/ECIAI39_1832 [celB] + chbB/ECIAI39_1833 [celA] + chbA/ECIAI39_1831 [celC] is linked to N,N'-Diacetylchitobiose 6'-phosphate/6-Phospho-beta-D-glucosyl-(1,4)-D-glucose (relation type not given)
* ptsI -> fruB/ptsH/ECIAI39_3968 [ptsH] (phosphorylation)
* fruB/ptsH/ECIAI39_3968 [ptsH] -> fruA group (fruA, ECIAI39_4182 [fruA], ECIAI39_4183 [fruAb], ECIAI39_4184 [fruB]) (phosphorylation)
* D-Glucose is linked to the complex of crr + ptsG (relation type not given)
* D-Mannose is linked to the complex of manZ + manY + manX (relation type not given)
* fruK is linked to beta-D-Fructose 1,6-bisphosphate (relation type not given)
* N-Acetyl-D-glucosamine is linked to nagE (relation type not given)
* Maltose/D-Glucose is linked to the complex of malX + crr (relation type not given)
* Sorbose is linked to the complex of ECIAI39_4413 [sorM] + ECIAI39_4414 [sorA] + ECIAI39_4415 [sorB] + ECIAI39_4416 [sorF] (relation type not given)
* ptsP -> npr (phosphorylation)
* npr -> ptsN (phosphorylation)
* Sucrose is linked to ECIAI39_2965 [scrA] (relation type not given)
* Arbutin/Salicin/Cellobiose is linked to the complex of ascF + crr (relation type not given)
* N-Acetyl-D-galactosamine is linked to the complex of agaV + ECIAI39_3634 [agaE] + ECIAI39_3633 [agaW] + ECIAI39_3635 [agaF] (relation type not given)
* D-Galactosamine is linked to the complex of agaB + ECIAI39_3635 [agaF] + agaD + agaC (relation type not given)
* Nitrogen is linked to ptsN (relation type not given)
* alpha,alpha-Trehalose is linked to the complex of treB + crr (relation type not given)
* N-Acetylmuramate is linked to the complex of murP + crr (relation type not given)
* D-Sorbitol is linked to the complex of srlE + srlB + srlA (relation type not given)
* Galactitol is linked to the complex of gatB/ECIAI39_3965 [gatB] + gatC/ECIAI39_3966 [gatC] + gatA/ECIAI39_3964 [gatA] (relation type not given)
* Mannitol is linked to cmtB/cmtA/mtlA (relation type not given)
* Ascorbate is linked to the complex of ulaA + ulaC + ulaB (relation type not given)
* Cellobiose/Chitobiose is linked to the complex of chbC/ECIAI39_1832 [celB] + chbB/ECIAI39_1833 [celA] + chbA/ECIAI39_1831 [celC] (relation type not given)

## Genes
* ptsI (ECIAI39_2562): PEP-protein phosphotransferase of PTS system (enzyme I) [K08483; EC 2.7.3.9]
* ptsH (ECIAI39_2561): phosphohistidinoprotein-hexose phosphotransferase component of PTS system (Hpr) [K02784]
* ECIAI39_3968: putative phosphocarrier HPr protein of a carbohydrate phosphotransferase system [K02784]
* crr (ECIAI39_2563): glucose-specific enzyme IIA component of PTS [K02777; EC 2.7.1.-]
* ptsG (ECIAI39_2060): fused glucose-specific PTS enzymes: IIBcomponent; IIC component [K02779; EC 2.7.1.199]
* nagE (ECIAI39_0636): fused N-acetyl glucosamine specific PTS enzymes: IIC component; IIB component; IIA component [K02804; EC 2.7.1.193]
* malX (ECIAI39_1436): fused maltose and glucose-specific PTS enzymes: IIB and IIC components [K02791; EC 2.7.1.199, 2.7.1.208]
* ECIAI39_2965: PTS system sucrose-specific EIIBC component [K02810; EC 2.7.1.211]
* ascF (ECIAI39_2901): fused cellobiose/arbutin/salicin-specific PTS enzymes: IIB component; IIC component [K02753; EC 2.7.1.-]
* ECIAI39_4285: putative PTS system alpha-glucoside-specific EIICB component [K02750; EC 2.7.1.208, 2.7.1.-]
* treB (ECIAI39_4715): fused trehalose(maltose)-specific PTS enzyme: IIB component; IIC component [K02819; EC 2.7.1.201]
* murP (ECIAI39_2574): putative fused PTS enzymes: IIB component; IIC component [K11192; EC 2.7.1.192]
* cmtB (ECIAI39_3352): putative mannitol-specific enzyme IIA component of PTS [K02798; EC 2.7.1.197]
* cmtA (ECIAI39_3351): fused mannitol-specific PTS enzymes: IIB component; IIC component [K02800; EC 2.7.1.197]
* mtlA (ECIAI39_4114): fused mannitol-specific PTS enzymes: IIA components; IIB components; IIC components [K02800; EC 2.7.1.197]
* chbA (ECIAI39_1318): N,N'-diacetylchitobiose-specific enzyme IIA component of PTS [K02759; EC 2.7.1.196, 2.7.1.205]
* ECIAI39_1831: putative phosphotransferase system PTS, lactose/cellobiose-specific IIA subunit [K02759; EC 2.7.1.196, 2.7.1.205]
* chbB (ECIAI39_1316): N,N'-diacetylchitobiose-specific enzyme IIB component of PTS [K02760; EC 2.7.1.196, 2.7.1.205]
* ECIAI39_1833: putative cellobiose-specific phosphotransferase enzyme IIB component [K02760; EC 2.7.1.196, 2.7.1.205]
* chbC (ECIAI39_1317): N,N'-diacetylchitobiose-specific enzyme IIC component of PTS [K02761]
* ECIAI39_1832: putative phosphotransferase system IIC component [K02761]
* manX (ECIAI39_1235): fused mannose-specific PTS enzymes: IIA component; IIB component [K02793, K02794; EC 2.7.1.191, 2.7.1.191]
* manY (ECIAI39_1234): mannose-specific enzyme IIC component of PTS [K02795]
* manZ (ECIAI39_1233): mannose-specific enzyme IID component of PTS [K02796]
* ECIAI39_4416: sorbose-specific phosphotransferase enzyme IIA component (PTS system) [K02812; EC 2.7.1.206]
* ECIAI39_4415: sorbose-specific phosphotransferase enzyme IIB component (PTS system) [K02813; EC 2.7.1.206]
* ECIAI39_4414: sorbose permease IIC component (PTS system) [K02814]
* ECIAI39_4413: sorbose permease IID component [K02815]
* ECIAI39_3635: putative phosphotransferase system enzyme subunit (N-acetyl-galactosamine / galactosamine PTS system enzyme IIA component) [K02744; EC 2.7.1.-]
* agaV (ECIAI39_3632): N-acetylgalactosamine-specific enzyme IIB component of PTS [K02745; EC 2.7.1.-]
* ECIAI39_3633: putative enzyme IIC component of PTS [K02746]
* ECIAI39_3634: putative hexose/hexosamine family PTS permease IID component [K02747]
* agaB (ECIAI39_3639): N-acetylgalactosamine-specific enzyme IIB component of PTS [K10984; EC 2.7.1.-]
* agaC (ECIAI39_3640): N-acetylgalactosamine-specific enzyme IIC component of PTS [K10985]
* agaD (ECIAI39_3641): N-acetylgalactosamine-specific enzyme IID component of PTS [K10986]
* srlB (ECIAI39_2890): glucitol/sorbitol-specific enzyme IIA component of PTS [K02781; EC 2.7.1.198]
* srlE (ECIAI39_2889): glucitol/sorbitol-specific enzyme IIB component of PTS [K02782; EC 2.7.1.198]
* srlA (ECIAI39_2888): glucitol/sorbitol-specific enzyme IIC component of PTS [K02783]
* gatA (ECIAI39_0923): galactitol-specific enzyme IIA component of PTS [K02773; EC 2.7.1.200]
* ECIAI39_3964: putative phosphotransferase system enzyme subunit IIA [K02773; EC 2.7.1.200]
* gatB (ECIAI39_0924): galactitol-specific enzyme IIB component of PTS [K02774; EC 2.7.1.200]
* ECIAI39_3965: putative phosphotransferase system enzyme IIB [K02774; EC 2.7.1.200]
* gatC (ECIAI39_0925): galactitol-specific enzyme IIC component of PTS [K02775]
* ECIAI39_3966: putative phosphotransferase system permease component IIC [K02775]
* ulaC (ECIAI39_4660): L-ascorbate-specific enzyme IIA component of PTS [K02821; EC 2.7.1.194]
* ulaB (ECIAI39_4659): L-ascorbate-specific enzyme IIB component of PTS [K02822; EC 2.7.1.194]
* ulaA (ECIAI39_4658): L-ascorbate-specific enzyme IIC component of PTS [K03475]
* fruB (ECIAI39_2309): fused fructose-specific PTS enzymes: IIA component; HPr component [K11183; EC 2.7.1.202]
* fruA (ECIAI39_2307): fused fructose-specific PTS enzymes: IIBcomponent; IIC components [K02770; EC 2.7.1.202]
* ECIAI39_4182: putative phosphotransferase system, fructose-specific IIC component [K02770; EC 2.7.1.202]
* ECIAI39_4183: putative phosphotransferase system, fructose-specific IIB subunit [K02769; EC 2.7.1.202]
* ECIAI39_4184: putative phosphotransferase system (PTS), fructose-specific IIA component [K02768; EC 2.7.1.202]
* fruK (ECIAI39_2308): fructose-1-phosphate kinase [K00882; EC 2.7.1.56]
* ptsP (ECIAI39_3248): fused PTS enzyme: PEP-protein phosphotransferase (enzyme I); GAF domain containing protein [K08484; EC 2.7.3.9]
* npr (ECIAI39_3701): phosphohistidinoprotein-hexose phosphotransferase component of N-regulated PTS system (Npr) [K08485]
* ptsN (ECIAI39_3699): sugar-specific enzyme IIA component of PTS [K02806; EC 2.7.1.-]
